O-Antigen nucleotide sugar biosynthesis - Wolbachia endosymbiont of Drosophila ananassae
KEGG pathway wea00541
Organism: Wolbachia endosymbiont of Drosophila ananassae (Prokaryotes > Bacteria > Alphaproteobacteria > Wolbachia)
The steps and any description are KEGG's general ones. This genome's genes are matched to them by orthology.
Class: Metabolism > Glycan biosynthesis and metabolism

Reactions:
- UDP-glucose => UDP-glucuronate. UDP-glucose + H2O + 2 NAD+ <=> UDP-glucuronate + 2 NADH + 2 H+ (R00286, EC 1.1.1.22). Catalysed by UDPglucose 6-dehydrogenase: EA652_1041.
- N-Acetyl-alpha-D-glucosamine 1-phosphate => UDP-N-acetyl-alpha-D-glucosamine. UTP + N-Acetyl-alpha-D-glucosamine 1-phosphate <=> Diphosphate + UDP-N-acetyl-alpha-D-glucosamine (R00416, EC 2.7.7.23). Catalysed by bifunctional UDP-N-acetylglucosamine pyrophosphorylase / glucosamine-1-phosphate N-acetyltransferase: EA652_0113.
